SRR9205884.asm1 (Gibbons-Lab/2021_microbiome_course_data): Galactose metabolism
Organism: an organism or community that the file does not name
5 reactions and 4 genes.
The model file names no subsystems; reactions are grouped by the subsystem or pathway that their identifiers have in BiGG, VMH, KEGG or MetaCyc, so a group may be only a fragment of its pathway.

1. Galactose-6-phosphate isomerase
   D-Galactose 6-phosphate <=> D-Tagatose 6-phosphate  (cytosol)
   Genes: k141_62_88
   MetaNetX MNXR99928

2. CT6PT
   CTP + D-Tagatose 6-phosphate => CDP + H+ + D-Tagatose 1,6-biphosphate  (cytosol)
   Genes: k141_63_143

3. UT6PT
   D-Tagatose 6-phosphate + UTP => H+ + D-Tagatose 1,6-biphosphate + UDP  (cytosol)
   Genes: k141_63_143

4. Aldose 1-epimerase (galactose), EC 5.1.3.3
   Beta D-Galactose => D-Galactose  (cytosol)
   Genes: k141_45_52
   Rhea 28675, 28676; MetaNetX MNXR99987

5. Raffinose galactohydrolase, EC 3.2.1.22
   H2O + Raffinose => D-Galactose + Sucrose  (cytosol)
   Genes: k141_50_75
   KEGG R01103, R06070; MetaNetX MNXR103419